kh2_transposed_filled_constrained (YahyaFarooqi/AntiGEM), a genome-scale metabolic model of Bacillus subtilis subsp. subtilis str. 168: subsystems with one or two reactions
The model file names no subsystems; reactions are grouped by the subsystem or pathway that their identifiers have in BiGG, VMH, KEGG or MetaCyc, so a group may be only a fragment of its pathway.

Ubiquinone and other terpenoid-quinone biosynthesis
1. 2 succinyl 6 hydroxy 2 4 cyclohexadiene 1 carboxylate synthase, EC 4.1.1.71, 4.2.99.20, 2.5.1.64, 2.2.1.9, 4.1.3.-
   2-Oxoglutarate + H+ + Isochorismate → 2-Succinyl-6-hydroxy-2,4-cyclohexadiene-1-carboxylate + CO2 + Pyruvate  (cytosol)
   Genes: menD [BSU30820]

Pyruvate metabolism
1. Phosphotransacetylase, EC 2.3.1.8
   Acetyl-CoA + Phosphate → Acetyl phosphate + CoA  (cytosol)
   Genes: pta [BSU37660]
2. Acetate kinase, EC 2.7.2.15, 2.7.2.1
   Acetyl phosphate + ADP → Acetate + ATP  (cytosol)
   Genes: ackA [BSU29470]

Carbohydrate Metabolism
1. Acetolactate decarboxylase, EC 4.1.1.5
   (S)-2-Acetolactate + H+ → R Acetoin + CO2  (cytosol)
   Genes: alsD [BSU36000]

Sulfur metabolism
1. Adenosine 5'-phosphosulfate reductase;, EC 1.8.4.10
   Adenosine 5'-phosphosulfate + Reduced thioredoxin → AMP + 2 H+ + Sulfite + Oxidized thioredoxin  (cytosol)
   Genes: cysH [BSU15570]

Alternate Carbon, Butanediol Metabolism
1. Acetoin dehydrogenase
   R Acetoin + CoA + NAD+ → Acetaldehyde + Acetyl-CoA + H+ + NADH  (cytosol)
   Genes: (acuA [BSU29690] and acuB [BSU29700] and acuC [BSU29710]) or (acoA [BSU08060] and acoB [BSU08070] and acoC [BSU08080] and acoL [BSU08090])

Coenzymes and prosthetic groups
1. 1 4 dihydroxy 2 naphthoate octaprenyltransferase
   1,4-Dihydroxy-2-naphthoate + All-trans-Heptaprenyl diphosphate + NAD+ → 2 Demethylmenaquinone 7 + CO2 + NADH + Diphosphate  (cytosol)
   Genes: menA [BSU38490]
2. S adenosylmethione2 demthylmenaquinone methyltransferase  menaquinone 7
   2 Demethylmenaquinone 7 + S-Adenosyl-L-methionine + NADPH → S-Adenosyl-L-homocysteine + Menaquinol 7 + NADP+  (cytosol)
   Genes: menG [BSU22750]

Purine metabolism (De novo)
1. Phosphoribosylaminoimidazole carboxylase  ATP dependent
   5-amino-1-(5-phospho-D-ribosyl)imidazole + ATP + CO2 + H2O → 5-amino-1-(5-phospho-D-ribosyl)imidazole-4-carboxylate + ADP + 2 H+ + Phosphate  (cytosol)
   Genes: purE [BSU06420] and purK [BSU06430]

Biomass and maintenance functions
1. ATP maintenance requirement, EC 3.6.1.5, 3.6.3.34, 3.6.3.20, 3.6.3.53, 3.6.3.8, 3.6.3.32, 3.6.4.12, 3.6.3.48, 3.6.3.40, 3.6.3.9, 3.6.3.23, 3.6.3.22, 3.6.3.54, 3.6.3.1, 3.6.1.8, 3.6.3.29, 3.6.3.17, 3.6.3.50, 3.6.3.39, 3.6.3.19, 3.6.3.4, 3.6.3.35, 3.6.3.16, 3.6.4.4, 3.6.3.37, 3.6.4.8, 3.6.3.31, 3.6.3.6, 3.6.4.5, 3.6.3.52, 3.6.3.2, 3.6.3.14, 3.6.3.51, 3.6.3.25, 3.6.3.38, 3.6.3.33, 3.6.3.43, 3.6.4.10, 3.6.4.13, 3.6.3.3, 3.6.3.10, 3.6.3.24, 3.6.3.44, 3.6.3.15, 3.6.3.5, 3.6.1.3, 3.6.1.15, 3.6.4.2, 3.6.4.3, 3.6.3.42, 3.6.3.11, 3.6.3.28, 3.6.3.30, 3.6.4.1, 3.6.4.11, 3.6.3.47, 3.6.4.6, 3.6.3.36, 3.6.3.21, 3.6.3.12, 3.6.3.18, 3.6.3.26, 3.6.3.27, 3.6.3.7, 3.6.4.9, 3.6.4.7, 3.6.3.46, 3.6.3.41, 3.6.3.49
   ATP + H2O → ADP + H+ + Phosphate  (cytosol)
2. B subtilis biomass  demand
   0.000367 10-Formyltetrahydrofolate + 0.266902 L-Alanine + 0.00467 AMP + 0.193021 L-Arginine + 0.147987 L-Asparagine + 0.148014 L-Aspartate + 105.053 ATP + 0.003205 Calcium + 5e-06 Cardiolipin B subtilis + 0.000251 CDP + 0.001042 CMP + 0.038902 CTP + 0.05699 L-Cysteine + 0.00011 Diglucosyl 1 2 diacylglycerol + 0.022982 DATP + 0.01738 DCTP + 0.017398 DGTP + 0.022899 DTTP + 0.00345 Iron (Fe3+) + 0.00018 GDP + 0.260335 L-Glutamine + 0.260378 L-Glutamate + 0.408288 Glycine + 0.000503 GMP + 0.003624 Glycerol teichoic acid n45 unlinked unsubstituted + 0.002347 Glycerol teichoic acid n45 unlinked D ala substituted + 0.001819 Glycerol teichoic acid n45 unlinked glucose substituted + 0.062667 GTP + 105 H2O + 0.081739 L-Histidine + 0.269905 L-Isoleucine + 0.706312 Potassium + 0.346445 L-Leucine + 7e-06 Lipoteichoic acid n24 linked glucose substituted + 6e-06 Lipoteichoic acid n24 linked N acetyl D glucosamine + 1.8e-05 Lipoteichoic acid n24 linked D alanine substituted + 1.5e-05 Lipoteichoic acid n24 linked unsubstituted + 0.323093 L-Lysine + 2.2e-05 Lysylphophatidylglycerol + 8.6e-05 Monoglucosyl 1 2 diacylglycerol + 0.113326 L-Methionine + 0.101714 Magnesium + 0.000266 Menaquinol 7 + 0.016164 NAD+ + 0.000934 NADP+ + 0.000216 NADPH + 0.101817 Peptidoglycan subunit of Bacillus subtilis + 0.000176 Phosphatidylglycerol B subtils + 0.175939 L-Phenylalanine + 0.000918 Diphosphate + 0.160642 L-Proline + 0.00056 Phosphatidylethanolamine B subtilis + 0.216213 L-Serine + 6.6e-05 Triglucosyl 1 2 diacylglycerol + 0.003112 Minor teichoic acid acetylgalactosamine glucose phosphate n30 + 0.186317 L-Threonine + 0.054336 L-Tryptophan + 0.110824 L-Tyrosine + 0.041501 UTP + 0.306734 L-Valine → 104.997 ADP + 105 H+ + 104.986 Phosphate  (cytosol)

Oxidative Phosphorylation
1. ATP synthase (four protons for one ATP), EC 3.6.3.14
   ADP [cytosol] + 4 H+ [extracellular space] + Phosphate [cytosol] → ATP [cytosol] + H2O [cytosol] + 3 H+ [cytosol]
   Genes: atpI [BSU36880] and atpB [BSU36870] and atpE [BSU36860] and atpF [BSU36850] and atpH [BSU36840] and atpA [BSU36830] and atpG [BSU36820] and atpD [BSU36810] and atpC [BSU36800]
2. Thioredoxin reductase (NADPH), EC 1.8.1.9, 1.6.4.5
   H+ + NADPH + Oxidized thioredoxin → NADP+ + Reduced thioredoxin  (cytosol)
   Genes: trxB [BSU34790] or trxBB [BSU32110] or ffoR [BSU03270]

Nucleotide Metabolism
1. CTP synthase  NH3, EC 6.3.4.2
   ATP + Ammonium + UTP → ADP + CTP + 2 H+ + Phosphate  (cytosol)
   Genes: pyrG [BSU37150]
2. 5-Methylcytosine aminohydrolase, EC 3.5.4.1
   Ammonium + Thymine → 5-Methylcytosine + H2O + H+  (cytosol)
   Genes: tadA [BSU00180]

ROS Detoxification
1. Catalase, EC 1.11.1.21, 1.11.1.6
   2 Hydrogen peroxide → 2 H2O + O2  (cytosol)
   Genes: katA [BSU08820] or katE [BSU39050] or katX [BSU38630]

Membrane bioenergetics
1. Menauinol oxidase  72 protons
   4 H+ [cytosol] + Menaquinol 7 [cytosol] + 0.5 O2 [cytosol] → H2O [cytosol] + 4 H+ [extracellular space] + Menaquinone 7 [cytosol]
   Genes: qoxA [BSU38170] and qoxB [BSU38160] and qoxC [BSU38150] and qoxD [BSU38140]
2. NADH dehydrogenase  Menaquinone 7  no proton
   H+ + Menaquinone 7 + NADH → Menaquinol 7 + NAD+  (cytosol)
   Genes: yutJ [BSU32200] or ndh [BSU12290] or yumB [BSU32100]

Cholesterol metabolism
1. Farnesyltranstransferase, EC 2.5.1.29
   Farnesyl diphosphate + Isopentenyl diphosphate → Geranylgeranyl diphosphate + Diphosphate  (cytosol)

Purine metabolism
1. Deoxyguanosine kinase, EC 2.7.1.74, 2.7.1.145, 2.7.1.113
   ATP + Deoxyguanosine → ADP + DGMP + H+  (cytosol)
   Genes: dgk [BSU00150]

Terpenoid backbone biosynthesis
1. Geranylgeranyltranstransferase, EC 2.5.1.81
   Geranylgeranyl diphosphate + Isopentenyl diphosphate → All trans Pentaprenyl diphosphate + Diphosphate  (cytosol)
2. Trans pentaprenyltranstransferase, EC 2.5.1.-
   Isopentenyl diphosphate + All trans Pentaprenyl diphosphate → All trans Hexaprenyl diphosphate + Diphosphate  (cytosol)

Folate biosynthesis
1. Dihydroneopterin aldolase
   Dihydroneopterin → 2 Amino 4 hydroxy 6 hydroxymethyl 7 8 dihydropteridine + Glycolaldehyde  (cytosol)
   Genes: folB [BSU00780]

Butanoate metabolism
1. HCO3 equilibration reaction, EC 4.2.1.1
   CO2 + H2O → H+ + Bicarbonate  (cytosol)

Teichoic acid biosynthesis
1. Glycerol-3-phosphate cytidylyltransferase, EC 2.7.7.39
   CTP + Glycerol 3-phosphate + H+ → CDPglycerol + Diphosphate  (cytosol)
   Genes: tagD [BSU35740]
2. Trans-hexaprenyltranstransferase, EC 2.5.1.-
   All trans Hexaprenyl diphosphate + Isopentenyl diphosphate → All-trans-Heptaprenyl diphosphate + Diphosphate  (cytosol)
   Genes: hepS [BSU22760] and hepT [BSU22740]

Glycerophospholipid metabolism
1. Glycerol 3 phosphate dehydrogenase  NAD, EC 1.1.1.8, 1.1.1.94
   Dihydroxyacetone phosphate + H+ + NADH → Glycerol 3-phosphate + NAD+  (cytosol)
   Genes: gpsA [BSU22830]

Glutamate metabolism
1. Glutamine synthetase, EC 6.3.1.2
   ATP + L-Glutamate + Ammonium → ADP + L-Glutamine + H+ + Phosphate  (cytosol)
   Genes: glnA [BSU17460]
2. Glutamate dehydrogenase  NAD, EC 1.4.1.3, 1.4.1.2, 1.4.1.4
   L-Glutamate + H2O + NAD+ → 2-Oxoglutarate + H+ + NADH + Ammonium  (cytosol)
   Genes: gudB [BSU22960] or rocG [BSU37790]

Anaplerotic Reactions
1. Malic enzyme (NADP), EC 1.1.1.40
   L-Malate + NADP+ → CO2 + NADPH + Pyruvate  (cytosol)
   Genes: maeB [BSU29220]
2. Inorganic diphosphatase, EC 3.6.1.1
   H2O + Diphosphate → H+ + 2 Phosphate  (cytosol)
   Genes: ppaC [BSU40550]

Pyrimidine metabolism
1. Pyrimidine-nucleoside phosphorylase (cytosine), EC 2.4.2.2
   Cytosine + Alpha-D-Ribose 1-phosphate → Cytidine + Phosphate  (cytosol)
   Genes: pdp [BSU39400]

Nucleotides
1. Sulfate adenylyltransferase, EC 2.7.7.4
   ATP + H+ + Sulfate → Adenosine 5'-phosphosulfate + Diphosphate  (cytosol)
   Genes: sat [BSU15590]

Carbohydrates and related molecules
1. Succinate dehydrogenase
   FADH2 [cytosol] + 2 H+ [extracellular space] + Menaquinone 7 [cytosol] → FAD [cytosol] + 2 H+ [cytosol] + Menaquinol 7 [cytosol]
   Genes: sdhC [BSU28450] and sdhA [BSU28440] and sdhB [BSU28430]

Phosphate and sulfur
1. Sulfite reductase  NADPH2, EC 1.8.1.2
   4 H+ + 3 NADPH + Sulfite → 3 H2O + Hydrogen sulfide + 3 NADP+  (cytosol)
   Genes: cysI [BSU33430] or cysJ [BSU33440]

Aminosugars metabolism
1. UDP N acetylglucosamine 4 epimerase, EC 5.1.3.7, 5.1.3.2
   UDP-N-acetyl-D-glucosamine → UDP N acetyl D galactosamine  (cytosol)
   Genes: ytcB [BSU30870] or galE [BSU38860]